PS (uditakankananonononono/mega27-02-virtual-cell): Stickland Reaction
Organism: an organism or community that the file does not name
4 reactions and 2 genes.
The model file names no subsystems; reactions are grouped by the subsystem or pathway that their identifiers have in BiGG, VMH, KEGG or MetaCyc, so a group may be only a fragment of its pathway.

1. Branched-chain-amino-acid transaminase
   (S)-3-Methyl-2-oxopentanoate + L-Glutamate <=> 2-Oxoglutarate + L-Isoleucine  (cytosol)
   Genes: Dsui_3339

2. D-alanine transaminase, EC 2.6.1.21
   2-Oxoglutarate + D-Alanine <=> D-Glutamate + Pyruvate  (cytosol)
   Genes: Dsui_0900

3. OIVD2E
   (S)-3-Methyl-2-oxopentanoate + Coenzyme A + 4 H+ + Nicotinamide adenine dinucleotide => CO2 + 2-methylbutanoyl-CoA + Nicotinamide adenine dinucleotide - reduced  (cytosol)

4. VOR2bE
   3-Methyl-2-oxobutanoate + Coenzyme A + Oxidized ferredoxin => CO2 + Reduced ferredoxin + H+ + Isobutyryl-CoA  (cytosol)

Genes: Dsui_0900, Dsui_3339